A KEGG organism pathway
Organism: Endosymbiont of Sipalinus gigas (Prokaryotes > Bacteria > other Gammaproteobacteria > Nardonella)
Derived from the reference map by orthology, which does not show that the pathway is active here.
Only part of this genome's gene assignments is listed here.

## Reactions
- Phosphatidylserine => Phosphatidylethanolamine. Phosphatidylserine <=> Phosphatidylethanolamine + CO2 (R02055, EC 4.1.1.65). Catalysed by phosphatidylserine decarboxylase: psd (NARSGI1_01940).

Name of this pathway: Glycerophospholipid metabolism - Endosymbiont of Sipalinus gigas
KEGG pathway eof00564
Class: Metabolism > Lipid metabolism
